One subsystem of Bartonella_bacilliformis_KC583_SEED_model (yw595/SEED), a genome-scale metabolic model of Bartonella bacilliformis KC583: 6 reactions and 4 genes.

1. 1-Deoxy-D-xylulose-5-phosphate pyruvate-lyase (carboxylating), EC 2.2.1.7
   Pyruvate + H+ + Glyceraldehyde3-phosphate => CO2 + 1-deoxy-D-xylulose5-phosphate  (cytosol)
   Genes: peg.448

2. isopentenyl-diphosphate:NAD(P)+ oxidoreductase, EC 1.17.1.2
   NADPH + H+ + 1-Hydroxy-2-methyl-2-butenyl 4-diphosphate => H2O + NADP + Isopentenyldiphosphate  (cytosol)
   Genes: peg.454

3. dimethyallyl diphosphate:NADP+ oxidoreductase, EC 1.17.1.2
   NADPH + H+ + 1-Hydroxy-2-methyl-2-butenyl 4-diphosphate => H2O + NADP + DMAPP  (cytosol)
   Genes: peg.454

4. CTP: 2-C-Methyl-D-erythritol 4-phosphate cytidylyltransferase, EC 2.7.7.60
   CTP + 2-C-methyl-D-erythritol4-phosphate <=> PPi + 4--cytidine5-diphospho-2-C-methyl-D-erythritol  (cytosol)
   Genes: peg.229

5. ATP: 4-(Cytidine 5'-diphospho)-2-C-methyl-D-erythritol, EC 2.7.1.148
   ATP + 4--cytidine5-diphospho-2-C-methyl-D-erythritol <=> ADP + 2-phospho-4--cytidine5-diphospho-2-C-methyl-D-erythritol  (cytosol)
   Genes: peg.435

6. 2-Phospho-4-(cytidine 5'-diphospho)-2-C-methyl-D-erythritol, EC 4.6.1.12
   2-phospho-4--cytidine5-diphospho-2-C-methyl-D-erythritol <=> CMP + 2-C-methyl-D-erythritol2-4-cyclodiphosphate  (cytosol)
   Genes: peg.229

Subsystem: Mevalonate Branch of Isoprenoid Biosynthesis